One subsystem of Lactobacillus rossiae DSM 15814 (Tjmoutinho/Lactobacillus), a genome-scale metabolic model of Furfurilactobacillus rossiae DSM 15814: 9 reactions and 10 genes.
The model file names no subsystems; reactions are grouped by the subsystem or pathway that their identifiers have in BiGG, VMH, KEGG or MetaCyc, so a group may be only a fragment of its pathway.

1. (S)-2-Methyl-3-oxopropanoyl-CoA:pyruvate carboxyltransferase, EC 2.1.3.1
   Pyruvate + D-methylmalonyl-CoA <-> Oxaloacetate + Propionyl-CoA  (cytosol)
   Genes: 1114972_._5_._peg_._1528

2. Malonyl-CoA:pyruvate carboxytransferase, EC 2.1.3.1
   Pyruvate + Malonyl-CoA <-> Acetyl-CoA + Oxaloacetate  (cytosol)
   Genes: 1114972_._5_._peg_._1528

3. propanoyl-CoA:phosphate propanoyltransferase, EC 2.3.1.-, 2.3.1.222, 2.3.1.8
   Phosphate + Propionyl-CoA <-> CoA + Propionyl phosphate  (cytosol)
   Genes: 1114972_._5_._peg_._1036

4. ATP:propanoate phosphotransferase, EC 2.7.2.1, 2.7.2.15
   ATP + Propionate <-> ADP + Propionyl phosphate  (cytosol)
   Genes: 1114972_._5_._peg_._1302 or 1114972_._5_._peg_._1870

5. 3-oxopropanoate:NADP+ oxidoreductase (CoA-malonylating), EC 1.2.1.-, 1.2.1.18, 1.2.1.75
   NADP + CoA + 3-Oxopropanoate <-> NADPH + H+ + Malonyl-CoA  (cytosol)
   Genes: 1114972_._5_._peg_._1603

6. 2-Hydroxybutyrate:NAD+ oxidoreductase, EC 1.1.1.27
   NAD + 2-Hydroxybutyrate <-> NADH + H+ + 2-Oxobutyrate  (cytosol)
   Genes: 1114972_._5_._peg_._1361 or 1114972_._5_._peg_._2540

7. Propane-1,2-diol:NAD+ oxidoreductase, EC 1.1.1.77
   NADH + H+ + L-Lactaldehyde -> NAD + 1,2-Propanediol  (cytosol)

8. Propane-1,2-diol hydro-lyase, EC 4.2.1.28
   1,2-Propanediol -> H2O + Propanal  (cytosol)
   Genes: 1114972_._5_._peg_._1285 or 1114972_._5_._peg_._1286

9. Propane-1,3-diol:NAD+ 1-oxidoreductase, EC 1.1.1.1, 1.1.1.202
   NADH + H+ + Propanal <-> NAD + Optal  (cytosol)
   Genes: 1114972_._5_._peg_._1516

Subsystem: Propanoate metabolism